1262804.0 (lanl/friendlyNets): Glycolysis / Gluconeogenesis
Organism: Clostridium sp. CAG:417
10 reactions and 8 genes.
The model file names no subsystems; reactions are grouped by the subsystem or pathway that their identifiers have in BiGG, VMH, KEGG or MetaCyc, so a group may be only a fragment of its pathway.

1. ATP:pyruvate 2-O-phosphotransferase, EC 2.7.1.40
   Pyruvate + ATP -> Phosphoenolpyruvate + ADP + H+  (cytosol)
   Genes: CDC60794.1

2. 2-phospho-D-glycerate hydro-lyase (phosphoenolpyruvate-forming), EC 4.2.1.11
   2-Phospho-D-glycerate <-> H2O + Phosphoenolpyruvate  (cytosol)
   Genes: CDC62377.1

3. D-Glyceraldehyde-3-phosphate:NAD+ oxidoreductase(phosphorylating), EC 1.2.1.12, 1.2.1.59
   NAD + Glyceraldehyde3-phosphate + Phosphate <-> NADH + 1,3-Bisphospho-D-glycerate + H+  (cytosol)
   Genes: CDC62117.1

4. ATP:3-phospho-D-glycerate 1-phosphotransferase, EC 2.7.2.3
   3-Phosphoglycerate + ATP <-> ADP + 1,3-Bisphospho-D-glycerate  (cytosol)
   Genes: CDC62116.1

5. D-glyceraldehyde-3-phosphate aldose-ketose-isomerase, EC 5.3.1.1
   Glyceraldehyde3-phosphate <-> Glycerone-phosphate  (cytosol)
   Genes: CDC62113.1

6. 2-Phospho-D-glycerate 2,3-phosphomutase, EC 5.4.2.1, 5.4.2.11, 5.4.2.12
   2-Phospho-D-glycerate <-> 3-Phosphoglycerate  (cytosol)
   Genes: CDC62109.1

7. alpha-D-Glucose 1-phosphate 1,6-phosphomutase, EC 5.4.2.2, 5.4.2.5
   Glucose-1-phosphate -> D-glucose-6-phosphate  (cytosol)

8. Acetaldehyde:NAD+ oxidoreductase, EC 1.2.1.3, 1.2.1.5
   Acetaldehyde + H2O + NAD -> NADH + Acetate + 2 H+  (cytosol)
   Genes: CDC61508.1

9. pyruvate:thiamin diphosphate acetaldehydetransferase (decarboxylating), EC 1.2.4.1, 2.2.1.6, 4.1.1.1
   TPP + Pyruvate + H+ -> 2-Hydroxyethyl-ThPP + CO2  (cytosol)
   Genes: CDC61532.1

10. rxn00544, EC 4.1.1.1
   2-Hydroxyethyl-ThPP -> TPP + Acetaldehyde  (cytosol)